Path2Models BMID000000142345: Peptidoglycan biosynthesis
Organism: Helicobacter cinaedi (strain PAGU611)
8 reactions and 5 genes.
The model assigns no subsystems; reactions are grouped by the KEGG pathway of their KEGG reaction, so a group may be only a fragment of its pathway. Arrows are two-way because the pipeline did not curate directions.

1. UDP-N-acetylmuramoyl-L-alanyl-D-glutamyl-meso-2,6-diaminoheptanedioate:D-alanyl-D-alanine ligase(ADP-forming), EC 6.3.2.10, 6.3.2.15
   H(+) + UDP-N-acetylmuramoyl-L-alanyl-D-glutamyl-6-carboxy-L-lysyl-D-alanyl-D-alanine + ADP + phosphate <-> UDP-N-acetylmuramoyl-L-alanyl-D-gamma-glutamyl-meso-2,6-diaminoheptanedioate(4-) + ATP + D-alanyl-D-alanine  (intracellular)
   Genes: HCN_RS06415 [HCN_1266]

2. D-alanine:D-alanine ligase (ADP-forming), EC 6.3.2.4
   H(+) + D-alanyl-D-alanine + ADP + phosphate <-> 2 D-alanine zwitterion + ATP  (intracellular)
   Genes: HCN_RS06430 [HCN_1269]

3. UDP-N-acetylmuramoyl-L-alanyl-D-glutamyl-L-lysine:alanyl-D-alanine ligase (ADP-forming), EC 6.3.2.10
   H(+) + ADP + UDP-N-acetyl-alpha-D-muramoyl-L-alanyl-gamma-D-glutamyl-L-lysyl-D-alanyl-D-alanine + phosphate <-> ATP + D-alanyl-D-alanine + UDP-N-acetylmuramoyl-L-alanyl-D-gamma-glutamyl-L-lysine(3-)  (intracellular)
   Genes: HCN_RS06415 [HCN_1266]

4. UDP-N-acetylmuramate:L-alanine ligase (ADP-forming), EC 6.3.2.8
   H(+) + UDP-N-acetylmuramoyl-L-alaninate(3-) + ADP + phosphate <-> ATP + L-alanine zwitterion + UDP-N-acetyl-alpha-D-muramate  (intracellular)
   Genes: murC [HCN_1528]

5. UDP-N-acetylmuramate:NADP+ oxidoreductase, EC 1.1.1.158
   H(+) + NADH(2-) + UDP-N-acetyl-3-O-(1-carboxylatovinyl)-alpha-D-glucosamine <-> UDP-N-acetyl-alpha-D-muramate + NAD(+)  (intracellular)
   Genes: HCN_RS03410 [HCN_0665]

6. UDP-N-acetylmuramate:NADP+ oxidoreductase, EC 1.1.1.158
   H(+) + UDP-N-acetyl-3-O-(1-carboxylatovinyl)-alpha-D-glucosamine + NADPH <-> NADP(+) + UDP-N-acetyl-alpha-D-muramate  (intracellular)
   Genes: HCN_RS03410 [HCN_0665]

7. UDP-N-acetyl-D-glucosamine:N-acetyl-alpha-D-muramyl(oyl-L-Ala-gamma-D-Glu-L-Lys-D-Ala-D-Ala)-diphosphoundecaprenol 4-beta-N-acetylglucosaminlytransferase, EC 2.4.1.227
   H(+) + undecaprenyldiphosphonato-N-acetyl-(N-acetylglucosaminyl)muramoyl-L-alanyl-gamma-D-glutamyl-L-lysyl-D-alanyl-D-alanine + UDP <-> undecaprenyldiphosphonato-N-acetylmuramoyl-L-alanyl-D-gamma-glutamyl-L-lysyl-D-alanyl-D-alanine + UDP-N-acetyl-alpha-D-glucosamine(2-)  (intracellular)
   Genes: murG [HCN_0195]

8. UDP-N-acetyl-D-glucosamine:undecaprenyl-diphospho-N-acetylmuramoyl-L-alanyl-gamma-D-glutamyl-meso-2,6-diaminopimeloyl-D-alanyl-D-alanine 4-beta-N-acetylglucosaminlytransferase, EC 2.4.1.227
   H(+) + N-acetylmuramoyl-L-alanyl-D-glutamyl-meso-2,6-diaminopimelyl-D-alanyl-D-alanine-diphosphoundecaprenyl-N-acetylglucosamine + UDP <-> N-acetylmuramoyl-L-alanyl-D-glutamyl-meso-2,6-diaminopimelyl-D-alanyl-D-alanine-diphosphoundecaprenol + UDP-N-acetyl-alpha-D-glucosamine(2-)  (intracellular)
   Genes: murG [HCN_0195]